1354.501 (emmamglass/ProbioticsAndWomensHealth): genome-scale metabolic model of Enterococcus hirae
File 1354.501.sbml in the GitHub repository emmamglass/ProbioticsAndWomensHealth.

The model has 1019 reactions, 1103 metabolites and 811 genes. Metabolites by compartment: cytosol 1053, extracellular 50.
The model file names no subsystems; reactions are grouped by the subsystem or pathway that their identifiers have in BiGG, VMH, KEGG or MetaCyc, so a group may be only a fragment of its pathway.

Subsystems (reactions, genes):
- Reactions with no subsystem: 106, 111
- Purine metabolism: 82, 80
- Pyrimidine metabolism: 65, 56
- Exchange and demand reactions: 51, 0
- Fatty acid biosynthesis: 43, 16
- Transport: 43, 0
- Glycolysis / Gluconeogenesis: 25, 52
- Galactose metabolism: 25, 35
- Ubiquinone and other terpenoid-quinone biosynthesis: 24, 21
- Cysteine and methionine metabolism: 21, 26
- Metabolism of xenobiotics by cytochrome P450: 21, 5
- Pentose phosphate pathway: 20, 28
- Arginine and proline metabolism: 19, 26
- Fructose and mannose metabolism: 16, 54
- Nicotinate and nicotinamide metabolism: 16, 19
- Amino sugar and nucleotide sugar metabolism: 15, 21
- Starch and sucrose metabolism: 15, 24
- Phenylalanine metabolism: 14, 13
- Alanine, aspartate and glutamate metabolism: 14, 20
- Terpenoid backbone biosynthesis: 13, 12
- Glycine, serine and threonine metabolism: 13, 19
- Porphyrin and chlorophyll metabolism: 13, 17
- Phenylalanine, tyrosine and tryptophan biosynthesis: 12, 20
- Glycerophospholipid metabolism: 12, 13
- One carbon pool by folate: 12, 12
- Valine, leucine and isoleucine degradation: 12, 5
- Lysine biosynthesis: 11, 20
- Pyruvate metabolism: 11, 19
- Pantothenate and CoA biosynthesis: 10, 8
- Riboflavin metabolism: 10, 16
- Glycerolipid metabolism: 9, 14
- Thiamine metabolism: 9, 9
- Drug metabolism - other enzymes: 8, 11
- Fatty acid elongation: 8, 4
- Propanoate metabolism: 7, 8
- Selenocompound metabolism: 7, 22
- Peptidoglycan biosynthesis: 7, 13
- Chlorocyclohexane and chlorobenzene degradation: 7, 4
- Glyoxylate and dicarboxylate metabolism: 7, 9
- Pentose and glucuronate interconversions: 7, 8
- Folate biosynthesis: 6, 4
- Streptomycin biosynthesis: 6, 10
- Methane metabolism: 6, 11
- Benzoate degradation: 6, 4
- Vitamin B6 metabolism: 6, 4
- Glutathione metabolism: 5, 5
- Aminobenzoate degradation: 5, 8
- Nitrogen metabolism: 5, 13
- Chloroalkane and chloroalkene degradation: 5, 6
- Sphingolipid metabolism: 4, 6
- Biotin metabolism: 4, 5
- Valine, leucine and isoleucine biosynthesis: 4, 4
- Taurine and hypotaurine metabolism: 4, 4
- Tryptophan metabolism: 4, 5
- Drug metabolism - cytochrome P450: 4, 4
- Monoterpenoid biosynthesis: 4, 1
- Primary bile acid biosynthesis: 4, 2
- D-Glutamine and D-glutamate metabolism: 4, 5
- Xylene degradation: 3, 2
- Tyrosine metabolism: 3, 5
- D-Alanine metabolism: 3, 6
- Inositol phosphate metabolism: 3, 4
- Sulfur metabolism: 3, 4
- Nitrotoluene degradation: 3, 1
- Aminoacyl-tRNA biosynthesis: 2, 5
- Citrate cycle (TCA cycle): 2, 4
- Carbon fixation in photosynthetic organisms: 2, 9
- beta-Alanine metabolism: 2, 3
- Styrene degradation: 2, 3
- Ascorbate and aldarate metabolism: 2, 7
- Naphthalene degradation: 2, 4
- Fatty Acid Degradation: 2, 5
- Cyanoamino acid metabolism: 2, 5
- Phenylpropanoid biosynthesis: 2, 6
- Limonene and pinene degradation: 2, 4
- Arachidonic acid metabolism: 2, 1
- Caprolactam degradation: 2, 4
- Lipoic acid metabolism: 2, 3
- Carbon fixation pathways in prokaryotes: 2, 3
- Butanoate metabolism: 2, 2
- Lipopolysaccharide biosynthesis: 2, 2
- capsaicin biosynthesis: 2, 0
- pyruvate fermentation to acetate and lactate I: 1, 4
- lactose degradation II: 1, 3
- trehalose degradation I (low osmolarity): 1, 1
- Butirosin and neomycin biosynthesis: 1, 1
- ribose phosphorylation: 1, 1
- enterobacterial common antigen biosynthesis: 1, 2
- glycerol degradation V: 1, 6
- Retinol metabolism: 1, 3
- Phosphonate and phosphinate metabolism: 1, 1
- unsaturated, even numbered fatty acid beta-oxidation: 1, 1
- molybdenum cofactor biosynthesis: 1, 3
- Biosynthesis of unsaturated fatty acids: 1, 5
- Biosynthesis of type II polyketide products: 1, 1
- cyanate degradation: 1, 3
- Biosynthesis of ansamycins: 1, 4
- N-Glycan biosynthesis: 1, 2
- beta-alanine biosynthesis II: 1, 1
- Biosynthesis of vancomycin group antibiotics: 1, 1
- base-degraded thiamine salvage: 1, 1
- superpathway of seleno-compound metabolism: 1, 2
- Lysine degradation: 1, 1
- Glycosphingolipid biosynthesis - ganglio series: 1, 4
- Synthesis and degradation of ketone bodies: 1, 1
- superpathway of cytosolic glycolysis (plants), pyruvate dehydrogenase and TCA cycle: 1, 1
- Carotenoid biosynthesis: 1, 1
- Steroid biosynthesis: 1, 1
- Steroid hormone biosynthesis: 1, 1
- poly(ribitol phosphate) wall teichoic acid biosynthesis I (B. subtilis): 1, 0
- superpathway of phospholipid biosynthesis I (bacteria): 1, 0
- nitrite-dependent anaerobic methane oxidation: 1, 0
- nitrogen fixation II (flavodoxin): 1, 0
- iron reduction and absorption: 1, 0
- rubber biosynthesis: 1, 0
- L-methionine biosynthesis IV (archaea): 1, 0
- Bisphenol degradation: 1, 0
- 4-aminophenol degradation: 1, 0
- nitrate reduction I (denitrification): 1, 0
- L-lysine biosynthesis I: 1, 0
- hydrogen production I: 1, 0

Biomass reaction Biomass Reaction: 0.4 Protein biosynthesis + 0.15 RNA transcription + 0.05 DNA replication + 0.05 Lipid + 0.2 Cell Wall polymer + 0.2 Cofactor Pool + 20 H2O + 20 ATP => Biomass + 20 ADP + 20 Phosphate